One subsystem of Path2Models BMID000000140657, a genome-scale metabolic model of Aeromonas veronii (strain B565): 1 reaction and 1 gene.
The model assigns no subsystems; reactions are grouped by the KEGG pathway of their KEGG reaction, so a group may be only a fragment of its pathway. Arrows are two-way because the pipeline did not curate directions.

1. Linoleoyl-CoA,hydrogen-donor:oxygen oxidoreductase, EC 1.14.19.-, 1.14.19.3
   2 H2O + gamma-linolenate + an oxidized electron acceptor <-> AH2 + linoleate + dioxygen  (intracellular)
   Genes: MetaCyc_GHKF_3828_MONOMER

Subsystem: Linoleic acid metabolism